One subsystem of AGORA 1.03 Pediococcus acidilactici 7_4, a genome-scale metabolic model of Pediococcus acidilactici 7_4: 25 reactions and 17 genes.

- 2 ATP + L-glutamine + H2O + Bicarbonate → 2 ADP + Carbamoyl phosphate + L-glutamate(1-) + 2 H+ + phosphate in the cytosol. Carbamoyl-Phosphate Synthase (Glutamine-Hydrolysing) (EC 6.3.5.5), encoded by (563194.3.peg.1064 and 563194.3.peg.1065) or (563194.3.peg.471 and 563194.3.peg.472).
- L-aspartate(1-) + Carbamoyl phosphate → N-Carbamoyl-L-aspartate + H+ + phosphate in the cytosol. aspartate carbamoyltransferase (EC 2.1.3.2), encoded by 563194.3.peg.1067.
- (S)-dihydroorotate + H2O ⇌ N-Carbamoyl-L-aspartate + H+ in the cytosol. Dihydroorotase (EC 3.5.2.3), encoded by 563194.3.peg.1066.
- ATP + L-glutamine + H2O + UTP → ADP + CTP + L-glutamate(1-) + 2 H+ + phosphate in the cytosol. CTP Synthase (Glutamine) (EC 6.3.4.2), encoded by 563194.3.peg.391.
- (S)-dihydroorotate + Ubiquinone-8 → Orotate + Ubiquinol-8 in the cytosol. dihydoorotic acid dehydrogenase (quinone8), encoded by 563194.3.peg.1063.
- Orotate + 5-Phospho-alpha-D-ribose 1-diphosphate → Orotidine 5-phosphate + Diphosphate in the cytosol. Orotidine-5-phosphate pyrophosphate phosphoribosyltransferase, encoded by 563194.3.peg.1068.
- H+ + Orotidine 5-phosphate → CO2 + UMP in the cytosol. Orotidine-5-Phosphate Decarboxylase (EC 4.1.1.23), encoded by 563194.3.peg.284.
- (S)-dihydroorotate + Menaquinone 8 → Menaquinol 8 + Orotate in the cytosol. dihydroorotic acid (menaquinone-8), encoded by 563194.3.peg.1063.
- (S)-dihydroorotate + Fumarate → Orotate + Succinate in the cytosol. Fumarate dependent DHORD (EC 1.3.98.1), no gene assigned.
- (S)-dihydroorotate + O2 → Hydrogen peroxide + Orotate in the cytosol. (S)-Dihydroorotateoxygen oxidoreductase (EC 1.3.99.11), encoded by 563194.3.peg.1063.
- ATP + Uridine → ADP + H+ + UMP in the cytosol. Uridine Kinase (ATP:Uridine) (EC 2.7.1.213, 2.7.1.48), encoded by 563194.3.peg.632.
- Cytidine + dCTP → CMP + dCDP + H+ in the cytosol. cytidine kinase (dCTP:Cytidine), encoded by 563194.3.peg.632.
- Cytidine + dUTP → CMP + dUDP + H+ in the cytosol. cytidine kinase (dUTP:Cytidine), encoded by 563194.3.peg.632.
- Cytidine + dATP → CMP + dADP + H+ in the cytosol. cytidine kinase (dATP:Cytidine), encoded by 563194.3.peg.632.
- Cytidine + dGTP → CMP + dGDP + H+ in the cytosol. cytidine kinase (dGTP:Cytidine), encoded by 563194.3.peg.632.
- Cytidine + dTTP → CMP + dTDP + H+ in the cytosol. cytidine kinase (dTTP:Cytidine), encoded by 563194.3.peg.632.
- GTP + Uridine → GDP + H+ + UMP in the cytosol. uridine kinase (GTP:Uridine) (EC 2.7.1.48), encoded by 563194.3.peg.632.
- ITP(3-) + Uridine → H+ + IDP(3-) + UMP in the cytosol. Urik3 (EC 2.7.1.48), encoded by 563194.3.peg.632.
- Uridine + UTP → H+ + UDP + UMP in the cytosol. uridine kinase (UTP:Uridine), encoded by 563194.3.peg.632.
- dCTP + Uridine → dCDP + H+ + UMP in the cytosol. uridine kinase (dCTP:Uridine), encoded by 563194.3.peg.632.
- dUTP + Uridine → dUDP + H+ + UMP in the cytosol. uridine kinase (dUTP:Uridine), encoded by 563194.3.peg.632.
- dATP + Uridine → dADP + H+ + UMP in the cytosol. uridine kinase (dATP:Uridine), encoded by 563194.3.peg.632.
- dGTP + Uridine → dGDP + H+ + UMP in the cytosol. uridine kinase (dGTP:Uridine), encoded by 563194.3.peg.632.
- dTTP + Uridine → dTDP + H+ + UMP in the cytosol. uridine kinase (dTTP:Uridine), encoded by 563194.3.peg.632.
- alpha-D-Ribose 5-phosphate + uracil ⇌ H2O + Pseudouridine 5-phosphate in the cytosol. yUMP synthetase, encoded by (563194.3.peg.1358 and 563194.3.peg.524) or (563194.3.peg.1416 and 563194.3.peg.1567 and 563194.3.peg.1888) or (563194.3.peg.1567 and 563194.3.peg.1888 and 563194.3.peg.474).

Subsystem: Pyrimidine synthesis